One subsystem of MGYG000318321.gff (ParkinsonLab/ChickenGIT_modeling), a genome-scale metabolic model of an organism or community that the file does not name: 25 reactions and 8 genes.

- NAD + Ethanol <=> H+ + NADH + Acetaldehyde in the cytosol. Ethanol:NAD+ oxidoreductase (EC 1.1.1.1), encoded by MGYG000318321_12_8713_6134. KEGG R00754; MetaNetX MNXR95725.
- NAD + D-erythro-3-Methylmalate => CO2 + NADH + 2-Oxobutyrate in the cytosol. (2R,3S)-3-methylmalate:NAD+ oxidoreductase (EC 1.1.1.85), encoded by MGYG000318321_17_33515_34588. KEGG R00994; MetaNetX MNXR106779.
- NAD + Glycerol <=> H+ + NADH + D-Glyceraldehyde in the cytosol. Glycerol:NAD+ oxidoreductase (EC 1.1.1.1), encoded by MGYG000318321_12_8713_6134 or MGYG000318321_27_19321_20379 or MGYG000318321_6_69739_70824. KEGG R01036; MetaNetX MNXR95709.
- H2O + Acetyl-CoA + 3-Methyl-2-oxobutanoate => H+ + CoA + 2-Isopropylmalate in the cytosol. acetyl-CoA:3-methyl-2-oxobutanoate C-acetyltransferase (thioester-hydrolysing, carboxymethyl-forming) (EC 2.3.3.13, 4.1.3.12), encoded by MGYG000318321_8_53065_54720. KEGG R01213; MetaNetX MNXR100879.
- 2-Isopropylmalate <=> H2O + 2-Isopropylmaleate in the cytosol. 2-Isopropylmalate hydro-lyase (EC 4.2.1.33), encoded by MGYG000318321_17_31710_32966 and MGYG000318321_17_32996_33469. KEGG R03968; MetaNetX MNXR100826.
- 3-Isopropylmalate <=> H2O + 2-Isopropylmaleate in the cytosol. 3-Isopropylmalate hydro-lyase (EC 4.2.1.33), encoded by MGYG000318321_17_31710_32966 and MGYG000318321_17_32996_33469. KEGG R04001; MetaNetX MNXR100827.
- 2-Isopropylmalate <=> 3-Isopropylmalate in the cytosol. 3-isopropylmalate dehydratase (EC 4.2.1.33), encoded by MGYG000318321_17_31710_32966 and MGYG000318321_17_32996_33469. KEGG R10170; MetaNetX MNXR113536.
- NAD + 3-Isopropylmalate <=> H+ + NADH + 2-isopropyl-3-oxosuccinate in the cytosol. 3-Isopropylmalate:NAD+ oxidoreductase (EC 1.1.1.85), encoded by MGYG000318321_17_33515_34588. KEGG R04426; MetaNetX MNXR100878.
- NAD + 3-Isopropylmalate => CO2 + NADH + 4MOP in the cytosol. 3-isopropylmalate dehydrogenase (EC 1.1.1.85), encoded by MGYG000318321_17_33515_34588. KEGG R10052; MetaNetX MNXR113436.
- NAD + Retinol <=> H+ + NADH + Retinal in the cytosol. Retinol:NAD+ oxidoreductase (EC 1.1.1.1), encoded by MGYG000318321_12_8713_6134. KEGG R02124; MetaNetX MNXR103439.
- H+ + NADH + Propanal <=> NAD + Optal in the cytosol. Propane-1,3-diol:NAD+ 1-oxidoreductase (EC 1.1.1.1), encoded by MGYG000318321_12_8713_6134 or MGYG000318321_5_103247_104422. KEGG R02377; MetaNetX MNXR95727.
- NAD + 2-phenylethanol <=> H+ + NADH + alpha-Tolualdehyde in the cytosol. Phenylethylalcohol:NAD+ oxidoreductase (EC 1.1.1.1), encoded by MGYG000318321_12_8713_6134. KEGG R02611; MetaNetX MNXR95722.
- H+ + 3MOP => CO2 + 2-Methylbutanal in the cytosol. (3S)-3-Methyl-2-oxopentanoate carboxy-lyase (EC 4.1.1.72), no gene assigned. KEGG R03894; MetaNetX MNXR94925.
- NAD + Tyrosol <=> H+ + NADH + 4-Hydroxyphenylacetaldehyde in the cytosol. 4-Hydroxyphenylethanol:NAD+ oxidoreductase (EC 1.1.1.1), encoded by MGYG000318321_12_8713_6134. KEGG R04304; MetaNetX MNXR108795.
- NAD + 5beta-Cholestane-3alpha,7alpha,26-triol <=> H+ + NADH + 3alpha,7alpha-Dihydroxy-5beta-cholestan-26-al in the cytosol. rxn03282 (EC 1.1.1.1), encoded by MGYG000318321_12_8713_6134. KEGG R04805; MetaNetX MNXR109129.
- NAD + 3,4-Dihydroxyphenylethyleneglycol <=> H+ + NADH + 3,4-Dihydroxymandelaldehyde in the cytosol. 3,4-Dihydroxyphenylethyleneglycol:NAD+ oxidoreductase (EC 1.1.1.1), encoded by MGYG000318321_12_8713_6134. KEGG R04880; MetaNetX MNXR94833.
- NAD + Isoamyl alcohol <=> H+ + NADH + 3-Methylbutanal in the cytosol. 3-Methylbutanol:NAD(P) oxidoreductase (EC 1.1.1.1), encoded by MGYG000318321_12_8713_6134. MetaNetX MNXR95720.
- NAD + 1-Naphthalenemethanol <=> H+ + NADH + 1-Naphthaldehyde in the cytosol. 1-hydroxymethylnaphthalene:NAD+ oxidoreductase (EC 1.1.1.1), encoded by MGYG000318321_12_8713_6134. KEGG R06917; MetaNetX MNXR110642.
- NAD + (2-Naphthyl)methanol <=> H+ + NADH + 2-Naphthaldehyde in the cytosol. (2-naphthyl)methanol:NAD+ oxidoreductase (EC 1.1.1.1), encoded by MGYG000318321_12_8713_6134. KEGG R06927; MetaNetX MNXR110652.
- H+ + NADH + Chloral hydrate => H2O + NAD + Trichloroethanol in the cytosol. Trichloroethanol:NAD+ oxidoreductase (EC 1.1.1.1), encoded by MGYG000318321_12_8713_6134. KEGG R07105; MetaNetX MNXR110813.
- H+ + NADH + Aldophosphamide <=> NAD + Alcophosphamide in the cytosol. alcophosphamide:NAD+ oxidoreductase (EC 1.1.1.1), encoded by MGYG000318321_12_8713_6134. KEGG R08281; MetaNetX MNXR111836.
- NAD + 2-Phenyl-1,3-propanediol monocarbamate <=> H+ + NADH + 3-Carbamoyl-2-phenylpropionaldehyde in the cytosol. 2-phenyl-1,3-propanediol monocarbamate:NAD+ oxidoreductase (EC 1.1.1.1), encoded by MGYG000318321_12_8713_6134. KEGG R08306; MetaNetX MNXR111858.
- NAD + 4-Hydroxy-5-phenyltetrahydro-1,3-oxazin-2-one <=> H+ + NADH + 5-Phenyl-1,3-oxazinane-2,4-dione in the cytosol. 4-hydroxy-5-phenyltetrahydro-1,3-oxazin-2-one:NAD+ oxidoreductase (EC 1.1.1.1), encoded by MGYG000318321_12_8713_6134. KEGG R08310; MetaNetX MNXR111862.
- NAD + trans-3-Chloro-2-propene-1-ol <=> H+ + NADH + 3-Chloroallyl aldehyde in the cytosol. trans-3-Chloro-2-propene-1-ol:NAD+ oxidoreductase (EC 1.1.1.1), encoded by MGYG000318321_12_8713_6134. KEGG R05233; MetaNetX MNXR109409.
- NAD + cis-3-Chloro-2-propene-1-ol <=> H+ + NADH + cis-3-Chloroallyl aldehyde in the cytosol. cis-3-Chloro-2-propene-1-ol:NAD+ oxidoreductase (EC 1.1.1.1), encoded by MGYG000318321_12_8713_6134. KEGG R05234; MetaNetX MNXR109410.

Genes: MGYG000318321_12_8713_6134, MGYG000318321_17_33515_34588, MGYG000318321_27_19321_20379, MGYG000318321_6_69739_70824, MGYG000318321_8_53065_54720, MGYG000318321_5_103247_104422, MGYG000318321_17_31710_32966, MGYG000318321_17_32996_33469

Subsystem: 3-methylbutanol biosynthesis (engineered)